# Fatty acid metabolism - Microbacterium sp. 1.5R
KEGG pathway micr01212
Organism: Microbacterium sp. 1.5R (Prokaryotes > Bacteria > Actinomycetota > Microbacterium)
Genes are placed on KEGG's reference pathway by orthology. The organism may not use every step.
Class: Pathway map

beta-Oxidation (module M00087, partly present):
Step 1: Palmitoyl-CoA => trans-Hexadec-2-enoyl-CoA. Palmitoyl-CoA + FAD <=> trans-Hexadec-2-enoyl-CoA + FADH2 (R01279, EC 1.3.3.6, 1.3.8.7). Catalysed by acyl-CoA oxidase: BMW26_02330; acyl-CoA dehydrogenase: BMW26_02250.
Step 2: trans-Hexadec-2-enoyl-CoA <=> (S)-3-Hydroxyhexadecanoyl-CoA. (S)-3-Hydroxyhexadecanoyl-CoA <=> trans-Hexadec-2-enoyl-CoA + H2O (R04738, EC 4.2.1.17). Catalysed by enoyl-CoA hydratase: BMW26_15320.
Step 3: (S)-3-Hydroxyhexadecanoyl-CoA <=> 3-Oxopalmitoyl-CoA. Reaction R04737. No gene is listed for this step.
Step 4: 3-Oxopalmitoyl-CoA <=> Tetradecanoyl-CoA + Acetyl-CoA. Tetradecanoyl-CoA + Acetyl-CoA <=> CoA + 3-Oxopalmitoyl-CoA (R03991, EC 2.3.1.16). Catalysed by acetyl-CoA acyltransferase: BMW26_08945, BMW26_15355.
Step 5: Tetradecanoyl-CoA => trans-Tetradec-2-enoyl-CoA. Tetradecanoyl-CoA + FAD <=> trans-Tetradec-2-enoyl-CoA + FADH2 (R03990, EC 1.3.3.6, 1.3.8.7). Catalysed by acyl-CoA oxidase: BMW26_02330; acyl-CoA dehydrogenase: BMW26_02250.
Step 6: trans-Tetradec-2-enoyl-CoA <=> (S)-3-Hydroxytetradecanoyl-CoA. (S)-3-Hydroxytetradecanoyl-CoA <=> trans-Tetradec-2-enoyl-CoA + H2O (R04740, EC 4.2.1.17). Catalysed by enoyl-CoA hydratase: BMW26_15320.
Step 7: (S)-3-Hydroxytetradecanoyl-CoA <=> 3-Oxotetradecanoyl-CoA. Reaction R04739. No gene is listed for this step.
Step 8: 3-Oxotetradecanoyl-CoA <=> Lauroyl-CoA + Acetyl-CoA. Lauroyl-CoA + Acetyl-CoA <=> CoA + 3-Oxotetradecanoyl-CoA (R03858, EC 2.3.1.16). Catalysed by acetyl-CoA acyltransferase: BMW26_08945, BMW26_15355.
Step 9: Lauroyl-CoA => 2-trans-Dodecenoyl-CoA. Lauroyl-CoA + FAD <=> 2-trans-Dodecenoyl-CoA + FADH2 (R03857, EC 1.3.3.6, 1.3.8.7). Catalysed by acyl-CoA oxidase: BMW26_02330; acyl-CoA dehydrogenase: BMW26_02250.
Step 10: 2-trans-Dodecenoyl-CoA <=> (S)-3-Hydroxydodecanoyl-CoA. (S)-3-Hydroxydodecanoyl-CoA <=> 2-trans-Dodecenoyl-CoA + H2O (R04170, EC 4.2.1.17). Catalysed by enoyl-CoA hydratase: BMW26_15320.
Step 11: (S)-3-Hydroxydodecanoyl-CoA <=> 3-Oxododecanoyl-CoA. Reaction R04741. No gene is listed for this step.
Step 12: 3-Oxododecanoyl-CoA <=> Decanoyl-CoA + Acetyl-CoA. Decanoyl-CoA + Acetyl-CoA <=> CoA + 3-Oxododecanoyl-CoA (R04742, EC 2.3.1.16). Catalysed by acetyl-CoA acyltransferase: BMW26_08945, BMW26_15355.
Step 13: Decanoyl-CoA => trans-Dec-2-enoyl-CoA. Decanoyl-CoA + FAD <=> trans-Dec-2-enoyl-CoA + FADH2 (R04754, EC 1.3.3.6, 1.3.8.7). Catalysed by acyl-CoA oxidase: BMW26_02330; acyl-CoA dehydrogenase: BMW26_02250.
Step 14: trans-Dec-2-enoyl-CoA <=> (S)-Hydroxydecanoyl-CoA. (S)-Hydroxydecanoyl-CoA <=> trans-Dec-2-enoyl-CoA + H2O (R04744, EC 4.2.1.17). Catalysed by enoyl-CoA hydratase: BMW26_15320.
Step 15: (S)-Hydroxydecanoyl-CoA <=> 3-Oxodecanoyl-CoA. Reaction R04743. No gene is listed for this step.
Step 16: 3-Oxodecanoyl-CoA <=> Octanoyl-CoA + Acetyl-CoA. Octanoyl-CoA + Acetyl-CoA <=> CoA + 3-Oxodecanoyl-CoA (R03778, EC 2.3.1.16). Catalysed by acetyl-CoA acyltransferase: BMW26_08945, BMW26_15355.
Step 17: Octanoyl-CoA => trans-Oct-2-enoyl-CoA. Octanoyl-CoA + FAD <=> trans-Oct-2-enoyl-CoA + FADH2 (R03777, EC 1.3.3.6, 1.3.8.7). Catalysed by acyl-CoA oxidase: BMW26_02330; acyl-CoA dehydrogenase: BMW26_02250.
Step 18: trans-Oct-2-enoyl-CoA <=> (S)-3-Hydroxyoctanoyl-CoA. (S)-3-Hydroxyoctanoyl-CoA <=> trans-Oct-2-enoyl-CoA + H2O (R04746, EC 4.2.1.17). Catalysed by enoyl-CoA hydratase: BMW26_15320.
Step 19: (S)-3-Hydroxyoctanoyl-CoA <=> 3-Oxooctanoyl-CoA. Reaction R04745. No gene is listed for this step.
Step 20: 3-Oxooctanoyl-CoA <=> Hexanoyl-CoA + Acetyl-CoA. Hexanoyl-CoA + Acetyl-CoA <=> CoA + 3-Oxooctanoyl-CoA (R04747, EC 2.3.1.16). Catalysed by acetyl-CoA acyltransferase: BMW26_08945, BMW26_15355.
Step 21: Hexanoyl-CoA => trans-Hex-2-enoyl-CoA. Hexanoyl-CoA + FAD <=> trans-Hex-2-enoyl-CoA + FADH2 (R04751, EC 1.3.3.6, 1.3.8.7). Catalysed by acyl-CoA oxidase: BMW26_02330; acyl-CoA dehydrogenase: BMW26_02250.
Step 22: trans-Hex-2-enoyl-CoA <=> (S)-Hydroxyhexanoyl-CoA. (S)-Hydroxyhexanoyl-CoA <=> trans-Hex-2-enoyl-CoA + H2O (R04749, EC 4.2.1.17). Catalysed by enoyl-CoA hydratase: BMW26_15320.
Step 23: (S)-Hydroxyhexanoyl-CoA <=> 3-Oxohexanoyl-CoA. Reaction R04748. No gene is listed for this step.
Step 24: 3-Oxohexanoyl-CoA <=> Butanoyl-CoA + Acetyl-CoA. Acetyl-CoA + Butanoyl-CoA <=> CoA + 3-Oxohexanoyl-CoA (R01177, EC 2.3.1.16, 2.3.1.9). Catalysed by acetyl-CoA C-acetyltransferase: BMW26_07320, BMW26_14585; acetyl-CoA acyltransferase: BMW26_08945, BMW26_15355.
Step 25: Butanoyl-CoA <=> Crotonoyl-CoA. Butanoyl-CoA + FAD <=> FADH2 + Crotonoyl-CoA (R01175, EC 1.3.3.6, 1.3.8.7). Catalysed by acyl-CoA oxidase: BMW26_02330; acyl-CoA dehydrogenase: BMW26_02250.
Step 26: Crotonoyl-CoA <=> (S)-3-Hydroxybutanoyl-CoA. (S)-3-Hydroxybutanoyl-CoA <=> Crotonoyl-CoA + H2O (R03026, EC 4.2.1.17). Catalysed by enoyl-CoA hydratase: BMW26_15320.
Step 27: (S)-3-Hydroxybutanoyl-CoA <=> Acetoacetyl-CoA. Reaction R01975. No gene is listed for this step.
Step 28: Acetoacetyl-CoA <=> Acetyl-CoA. 2 Acetyl-CoA <=> CoA + Acetoacetyl-CoA (R00238, EC 2.3.1.16, 2.3.1.9). Catalysed by acetyl-CoA C-acetyltransferase: BMW26_07320, BMW26_14585; acetyl-CoA acyltransferase: BMW26_08945, BMW26_15355.

Fatty acid biosynthesis, initiation (module M00082, partly present):
Step 1: Acetyl-CoA => Malonyl-CoA. ATP + Acetyl-CoA + HCO3- <=> ADP + Orthophosphate + Malonyl-CoA (R00742, EC 6.4.1.2). Catalysed by acetyl-CoA/propionyl-CoA/long-chain acyl-CoA carboxylase, biotin carboxylase, biotin carboxyl carrier protein: BMW26_02035, BMW26_11420.
Step 2: Malonyl-CoA => Malonyl-[acyl-carrier protein]. Malonyl-CoA + Acyl-carrier protein <=> CoA + Malonyl-[acyl-carrier protein] (R01626, EC 2.3.1.39). Catalysed by [acyl-carrier-protein] S-malonyltransferase: BMW26_09580.
Step 3: From the substrate of step 1: Acetyl-CoA => Acetyl-[acyl-carrier protein]. Reaction R01624. No gene is listed for this step.
Step 4: Acetyl-[acyl-carrier protein] + Malonyl-[acyl-carrier protein] => Acetoacetyl-[acp]. Acetyl-[acyl-carrier protein] + Malonyl-[acyl-carrier protein] <=> Acetoacetyl-[acp] + CO2 + Acyl-carrier protein (R04355, EC 2.3.1.179). Catalysed by 3-oxoacyl-[acyl-carrier-protein] synthase II: BMW26_09595.
- Alternative to steps 3-4: Acetyl-CoA + Malonyl-[acyl-carrier protein] => Acetoacetyl-[acp]. Acetyl-CoA + Malonyl-[acyl-carrier protein] <=> Acetoacetyl-[acp] + CoA + CO2 (R10707, EC 2.3.1.180). Catalysed by 3-oxoacyl-[acyl-carrier-protein] synthase III: BMW26_09585.

Further reactions:
- Acetoacetyl-[acp] => (3R)-3-Hydroxybutanoyl-[acyl-carrier protein]. (3R)-3-Hydroxybutanoyl-[acyl-carrier protein] + NADP+ <=> Acetoacetyl-[acp] + NADPH + H+ (R04533, EC 1.1.1.100). Catalysed by 3-oxoacyl-[acyl-carrier protein] reductase: BMW26_01180, BMW26_05140, BMW26_09665.
- Butyryl-[acp] + Malonyl-[acyl-carrier protein] => 3-Oxohexanoyl-[acp]. Butyryl-[acp] + Malonyl-[acyl-carrier protein] <=> 3-Oxohexanoyl-[acp] + CO2 + Acyl-carrier protein (R04952, EC 2.3.1.179). Catalysed by 3-oxoacyl-[acyl-carrier-protein] synthase II: BMW26_09595.
- 3-Oxohexanoyl-[acp] => (3R)-3-Hydroxyhexanoyl-[acyl-carrier protein]. (3R)-3-Hydroxyhexanoyl-[acyl-carrier protein] + NADP+ <=> 3-Oxohexanoyl-[acp] + NADPH + H+ (R04953, EC 1.1.1.100). Catalysed by 3-oxoacyl-[acyl-carrier protein] reductase: BMW26_01180, BMW26_05140, BMW26_09665.
- Hexanoyl-[acp] + Malonyl-[acyl-carrier protein] => 3-Oxooctanoyl-[acp]. Hexanoyl-[acp] + Malonyl-[acyl-carrier protein] <=> 3-Oxooctanoyl-[acp] + CO2 + Acyl-carrier protein (R04957, EC 2.3.1.179). Catalysed by 3-oxoacyl-[acyl-carrier-protein] synthase II: BMW26_09595.
- 3-Oxooctanoyl-[acp] => (3R)-3-Hydroxyoctanoyl-[acyl-carrier protein]. (3R)-3-Hydroxyoctanoyl-[acyl-carrier protein] + NADP+ <=> 3-Oxooctanoyl-[acp] + NADPH + H+ (R04536, EC 1.1.1.100). Catalysed by 3-oxoacyl-[acyl-carrier protein] reductase: BMW26_01180, BMW26_05140, BMW26_09665.
- Octanoyl-[acp] + Malonyl-[acyl-carrier protein] => 3-Oxodecanoyl-[acp]. Octanoyl-[acp] + Malonyl-[acyl-carrier protein] <=> 3-Oxodecanoyl-[acp] + CO2 + Acyl-carrier protein (R04960, EC 2.3.1.179). Catalysed by 3-oxoacyl-[acyl-carrier-protein] synthase II: BMW26_09595.
- 3-Oxodecanoyl-[acp] => (3R)-3-Hydroxydecanoyl-[acyl-carrier protein]. (3R)-3-Hydroxydecanoyl-[acyl-carrier protein] + NADP+ <=> 3-Oxodecanoyl-[acp] + NADPH (R04534, EC 1.1.1.100). Catalysed by 3-oxoacyl-[acyl-carrier protein] reductase: BMW26_01180, BMW26_05140, BMW26_09665.
- Decanoyl-[acp] + Malonyl-[acyl-carrier protein] => 3-Oxododecanoyl-[acp]. Decanoyl-[acp] + Malonyl-[acyl-carrier protein] <=> 3-Oxododecanoyl-[acp] + CO2 + Acyl-carrier protein (R04963, EC 2.3.1.179). Catalysed by 3-oxoacyl-[acyl-carrier-protein] synthase II: BMW26_09595.
- 3-Oxododecanoyl-[acp] => (3R)-3-Hydroxydodecanoyl-[acyl-carrier protein]. (3R)-3-Hydroxydodecanoyl-[acyl-carrier protein] + NADP+ <=> 3-Oxododecanoyl-[acp] + NADPH + H+ (R04964, EC 1.1.1.100). Catalysed by 3-oxoacyl-[acyl-carrier protein] reductase: BMW26_01180, BMW26_05140, BMW26_09665.
- Dodecanoyl-[acyl-carrier protein] + Malonyl-[acyl-carrier protein] => 3-Oxotetradecanoyl-[acp]. Dodecanoyl-[acyl-carrier protein] + Malonyl-[acyl-carrier protein] <=> 3-Oxotetradecanoyl-[acp] + CO2 + Acyl-carrier protein (R04726, EC 2.3.1.179). Catalysed by 3-oxoacyl-[acyl-carrier-protein] synthase II: BMW26_09595.
- 3-Oxotetradecanoyl-[acp] => (3R)-3-Hydroxytetradecanoyl-[acyl-carrier protein]. (3R)-3-Hydroxytetradecanoyl-[acyl-carrier protein] + NADP+ <=> 3-Oxotetradecanoyl-[acp] + NADPH + H+ (R04566, EC 1.1.1.100). Catalysed by 3-oxoacyl-[acyl-carrier protein] reductase: BMW26_01180, BMW26_05140, BMW26_09665.
- Tetradecanoyl-[acp] + Malonyl-[acyl-carrier protein] => 3-Oxohexadecanoyl-[acp]. Tetradecanoyl-[acp] + Malonyl-[acyl-carrier protein] <=> 3-Oxohexadecanoyl-[acp] + CO2 + Acyl-carrier protein (R04968, EC 2.3.1.179). Catalysed by 3-oxoacyl-[acyl-carrier-protein] synthase II: BMW26_09595.
- 3-Oxohexadecanoyl-[acp] => (3R)-3-Hydroxypalmitoyl-[acyl-carrier protein]. (3R)-3-Hydroxypalmitoyl-[acyl-carrier protein] + NADP+ <=> 3-Oxohexadecanoyl-[acp] + NADPH + H+ (R04543, EC 1.1.1.100). Catalysed by 3-oxoacyl-[acyl-carrier protein] reductase: BMW26_01180, BMW26_05140, BMW26_09665.
- (6Z,9Z,12Z,15Z,18Z,21Z)-Tetracosahexaenoyl-CoA => (2E,6Z,9Z,12Z,15Z,18Z,21Z)-Tetracosaheptaenoyl-CoA. (6Z,9Z,12Z,15Z,18Z,21Z)-Tetracosahexaenoyl-CoA + Oxygen <=> (2E,6Z,9Z,12Z,15Z,18Z,21Z)-Tetracosaheptaenoyl-CoA + Hydrogen peroxide (R07934, EC 1.3.3.6). Catalysed by acyl-CoA oxidase: BMW26_02330.
- (6Z,9Z,12Z,15Z,18Z)-Tetracosapentaenoyl-CoA => (2E,6Z,9Z,12Z,15Z,18Z)-Tetracosahexaenoyl-CoA. (6Z,9Z,12Z,15Z,18Z)-Tetracosapentaenoyl-CoA + Oxygen <=> (2E,6Z,9Z,12Z,15Z,18Z)-Tetracosahexaenoyl-CoA + Hydrogen peroxide (R07950, EC 1.3.3.6). Catalysed by acyl-CoA oxidase: BMW26_02330.
- Hexadecanoic acid => Palmitoyl-CoA. ATP + Hexadecanoic acid + CoA <=> AMP + Palmitoyl-CoA + Diphosphate (R01280, EC 6.2.1.3). Catalysed by long-chain-fatty-acid---CoA ligase: BMW26_08020, BMW26_10725, BMW26_16200, BMW26_16380.
- Hexadecanoyl-[acp] => 3-Oxostearoyl-[acp]. Hexadecanoyl-[acp] + Malonyl-[acyl-carrier protein] <=> 3-Oxostearoyl-[acp] + Acyl-carrier protein + CO2 (R07762, EC 2.3.1.179). Catalysed by 3-oxoacyl-[acyl-carrier-protein] synthase II: BMW26_09595.
- 3-Oxostearoyl-[acp] => (3R)-3-Hydroxyoctadecanoyl-[acyl-carrier protein]. 3-Oxostearoyl-[acp] + NADPH + H+ <=> (3R)-3-Hydroxyoctadecanoyl-[acyl-carrier protein] + NADP+ (R07763, EC 1.1.1.100). Catalysed by 3-oxoacyl-[acyl-carrier protein] reductase: BMW26_01180, BMW26_05140, BMW26_09665.

Modules complete in this genome:
- beta-Oxidation, acyl-CoA synthesis (M00086)
